KBase model GCF_000723465.1: Methane metabolism
Organism: Ruminococcus bicirculans (ex Wegman et al. 2014)
3 reactions and 5 genes.
The model file names no subsystems; reactions are grouped by the subsystem or pathway that their identifiers have in BiGG, VMH, KEGG or MetaCyc, so a group may be only a fragment of its pathway.

- ATP + D-fructose-6-phosphate <-> ADP + H+ + D-fructose-1,6-bisphosphate in the cytosol. ATP:D-fructose-6-phosphate 1-phosphotransferase (EC 2.7.1.11), encoded by RBI_RS11860 and RBI_RS02090 and RBI_RS03550.
- H2O + D-fructose-1,6-bisphosphate -> Phosphate + D-fructose-6-phosphate in the cytosol. D-Fructose-1,6-bisphosphate 1-phosphohydrolase (EC 3.1.3.11), encoded by RBI_RS05755.
- D-fructose-1,6-bisphosphate <-> Glycerone-phosphate + Glyceraldehyde3-phosphate in the cytosol. D-fructose-1,6-bisphosphate D-glyceraldehyde-3-phosphate-lyase (glycerone-phosphate-forming) (EC 4.1.2.13), encoded by RBI_RS04410.